A KEGG organism pathway
Organism: Actinobacillus suis H91-0380 (Prokaryotes > Bacteria > other Gammaproteobacteria > Actinobacillus)
Derived from the reference map by orthology, which does not show that the pathway is active here.

Reactions:
  1D-myo-Inositol 3-phosphate => myo-Inositol. 1D-myo-Inositol 3-phosphate + H2O <=> myo-Inositol + Orthophosphate (R01187, EC 3.1.3.25). Catalysed by myo-inositol-1(or 4)-monophosphatase: ASU2_06085.
  Inositol 1-phosphate => myo-Inositol. Inositol 1-phosphate + H2O <=> myo-Inositol + Orthophosphate (R01185, EC 3.1.3.25). Catalysed by myo-inositol-1(or 4)-monophosphatase: ASU2_06085.
  Glycerone phosphate => D-Glyceraldehyde 3-phosphate. D-Glyceraldehyde 3-phosphate <=> Glycerone phosphate (R01015, EC 5.3.1.1). Catalysed by triosephosphate isomerase (TIM): tpiA (ASU2_07545).
  myo-Inositol 4-phosphate => myo-Inositol. myo-Inositol 4-phosphate + H2O <=> myo-Inositol + Orthophosphate (R01186, EC 3.1.3.25). Catalysed by myo-inositol-1(or 4)-monophosphatase: ASU2_06085.
  scyllo-Inositol <=> 2,4,6/3,5-Pentahydroxycyclohexanone. scyllo-Inositol + NADP+ <=> 2,4,6/3,5-Pentahydroxycyclohexanone + NADPH + H+ (R09954, EC 1.1.1.-). Catalysed by scyllo-inositol 2-dehydrogenase (NADP+): ASU2_08850.

This pathway is Inositol phosphate metabolism - Actinobacillus suis H91-0380.
KEGG pathway asi00562
Class: Metabolism > Carbohydrate metabolism
